2_gapfilling_blastp (AuReMe/MeneVal): L-leucine biosynthesis
Organism: an organism or community that the file does not name
6 reactions and 6 genes.

1. 2-isopropylmalate synthase
   H2O + acetyl-CoA + 3-methyl-2-oxobutanoate -> H+ + (2S)-2-isopropylmalate + CoA  (cytosol)
   Genes: c0091

2. 3-isopropylmalate dehydratase
   2-isopropylmaleate + H2O <-> (2S)-2-isopropylmalate  (cytosol)
   Genes: (c0089) or (c0087)

3. 3-isopropylmalate dehydrogenase
   (2R,3S)-3-isopropylmalate + NAD+ -> (2S)-2-isopropyl-3-oxosuccinate + NADH + H+  (cytosol)
   Genes: (c3361) or (c0090)

4. 2-Oxo-4-methyl-3-carboxypentanoate decarboxylation
   H+ + (2S)-2-isopropyl-3-oxosuccinate -> CO2 + 4-methyl-2-oxopentanoate  (cytosol)

5. Branched-chain amino acid aminotransferase
   L-leucine + 2-oxoglutarate <-> L-glutamate + 4-methyl-2-oxopentanoate  (cytosol)
   Genes: c4692

6. 3-isopropylmalate dehydratase
   (2R,3S)-3-isopropylmalate <-> H2O + 2-isopropylmaleate  (cytosol)
   Genes: (c0087) or (c0089)

Genes: c0091, c3361, c0090, c0089, c0087, c4692